657316.3 (emmamglass/Bacterial_Pathogens_GENRE_Database): Citrate cycle (TCA cycle)
Organism: Megamonas hypermegale ART12/1
9 reactions and 17 genes.
The model file names no subsystems; reactions are grouped by the subsystem or pathway that their identifiers have in BiGG, VMH, KEGG or MetaCyc, so a group may be only a fragment of its pathway.
The model names genes by KEGG entries, such as cace:CACET_c08130. These are probably homologs, not this organism's own genes.

1. Complex_II (rxn30643_c), EC 1.3.5.1
   Succinate + Q ⇌ Fumarate + QH2  (cytosol)
   Genes: cace:CACET_c08130 or lpk:LACPI_1094 or mfun:GXM21_09205 or mhg:MHY_23040 or mfun:GXM21_09210 or mhg:MHY_23060

2. Fumarate Hydratase (rxn33856_c), EC 4.2.1.2
   L-Malate ⇌ H2O + Fumarate  (cytosol)
   Genes: mhg:MHY_23030 or mhg:MHY_23020

3. Succinate Thiokinase (rxn28991_c), EC 6.2.1.5
   ATP + CoA + Succinate ⇌ ADP + Phosphate + Succinyl-CoA  (cytosol)
   Genes: mfun:GXM21_10650 or mfun:GXM21_10645

4. Malate Dehydrogenase (Nad) (rxn34245_c), EC 1.1.1.299, 1.1.1.37
   NAD + L-Malate ⇌ NADH + Oxaloacetate + H+  (cytosol)
   Genes: mhg:MHY_19490

5. Citrate Synthase (rxn34204_c), EC 2.3.3.1, 2.3.3.16, 2.3.3.3
   H2O + Acetyl-CoA + Oxaloacetate → CoA + H+ + Citrate  (cytosol)
   Genes: mhg:MHY_29140 or mfun:GXM21_00695

6. Aconitate Hydratase (rxn33231_c), EC 4.2.1.3, 4.2.1.4
   Citrate ⇌ H2O + cis-Aconitate  (cytosol)
   Genes: mfun:GXM21_00700 or mhg:MHY_29120

7. Aconitate Hydratase, Cytoplasmic, Putative / Citrate Hydro-Lyase/Aconitase, Putative (rxn34304_c), EC 4.2.1.3
   cis-Aconitate + H2O ⇌ Isocitrate  (cytosol)
   Genes: mfun:GXM21_00700 or mhg:MHY_29120

8. Isocitrate dehydrogenase (NAD+) (rxn30141_c), EC 1.1.1.286, 1.1.1.41
   Isocitrate + NAD → NADH + CO2 + 2-Oxoglutarate  (cytosol)
   Genes: mhg:MHY_29150

9. Pyruvic Carboxylase (rxn28116_c), EC 6.4.1.1
   ATP + Pyruvate + H2CO3 → ADP + Phosphate + Oxaloacetate + H+  (cytosol)
   Genes: ppac:PAP_03770

Genes: cace:CACET_c08130, lpk:LACPI_1094, mfun:GXM21_09205, mhg:MHY_23040, mfun:GXM21_09210, mhg:MHY_23060, mhg:MHY_29150, mfun:GXM21_00700, mhg:MHY_29120, mfun:GXM21_10650, mfun:GXM21_10645, mhg:MHY_23030, mhg:MHY_23020, mhg:MHY_19490, mhg:MHY_29140, mfun:GXM21_00695, ppac:PAP_03770